Biosynthesis of amino acids - Mesorhizobium sp. 8
KEGG pathway mesr01230
Organism: Mesorhizobium sp. 8 (Prokaryotes > Bacteria > Alphaproteobacteria > Mesorhizobium)
Derived from the reference map by orthology, which does not show that the pathway is active here.
Only part of this genome's gene assignments is listed here.
Class: Pathway map

This map presents a modular architecture of the biosynthesis pathways of twenty amino acids, which may be viewed as consisting of the core part and its extensions. The core part is the KEGG module for conversion of three-carbon compounds from glyceraldehyde-3P to pyruvate, together with the pathways around serine and glycine. This KEGG module is the most conserved one in the KEGG MODULE database and is found in almost all the completely sequenced genomes. The extensions are the pathways containing the reaction modules RM001, RM033, RM032, and RM002 for biosynthesis of branched-chain amino acids (left) and basic amino acids (bottom), and the pathways for biosynthesis of histidine and aromatic amino acids (top right). It is interesting to note that the so-called essential amino acids that cannot be synthesized in human and other organisms generally appear in these extensions. Furthermore, the bottom extension of basic amino acids appears to be most divergent containing multiple pathways for lysine biosynthesis and multiple gene sets for arginine biosynthesis.

Valine/isoleucine biosynthesis, pyruvate => valine / 2-oxobutanoate => isoleucine (module M00019, complete in this genome):
1. Pyruvate => (S)-2-Acetolactate. (S)-2-Acetolactate + CO2 <=> 2 Pyruvate (R00226, EC 2.2.1.6). Catalysed by acetolactate synthase I/III small subunit: ilvN (FGU64_05875).
2. (S)-2-Acetolactate <=> 3-Hydroxy-3-methyl-2-oxobutanoic acid (R05071, EC 1.1.1.86). Catalysed by ketol-acid reductoisomerase: ilvC (FGU64_05800).
3. 3-Hydroxy-3-methyl-2-oxobutanoic acid => (R)-2,3-Dihydroxy-3-methylbutanoate. (R)-2,3-Dihydroxy-3-methylbutanoate + NADP+ <=> 3-Hydroxy-3-methyl-2-oxobutanoic acid + NADPH + H+ (R04440, EC 1.1.1.86). Catalysed by ketol-acid reductoisomerase: ilvC.
* Alternative to steps 2-3: (S)-2-Acetolactate => (R)-2,3-Dihydroxy-3-methylbutanoate. (R)-2,3-Dihydroxy-3-methylbutanoate + NADP+ <=> (S)-2-Acetolactate + NADPH + H+ (R04439, EC 1.1.1.86). Catalysed by ketol-acid reductoisomerase: ilvC.
4. (R)-2,3-Dihydroxy-3-methylbutanoate => 3-Methyl-2-oxobutanoic acid. (R)-2,3-Dihydroxy-3-methylbutanoate <=> 3-Methyl-2-oxobutanoic acid + H2O (R04441, EC 4.2.1.9). Catalysed by dihydroxy-acid dehydratase: ilvD (FGU64_18435).
5. 3-Methyl-2-oxobutanoic acid <=> L-Valine. L-Valine + 2-Oxoglutarate <=> 3-Methyl-2-oxobutanoic acid + L-Glutamate (R01214, EC 2.6.1.42). Catalysed by branched-chain amino acid aminotransferase: FGU64_07220, FGU64_22830.
6. New starting compound: 2-Oxobutanoate => (S)-2-Aceto-2-hydroxybutanoate. Pyruvate + 2-Oxobutanoate <=> (S)-2-Aceto-2-hydroxybutanoate + CO2 (R08648, EC 2.2.1.6). Catalysed by acetolactate synthase I/III small subunit: ilvN.
7. (S)-2-Aceto-2-hydroxybutanoate <=> (R)-3-Hydroxy-3-methyl-2-oxopentanoate (R05069, EC 1.1.1.86). Catalysed by ketol-acid reductoisomerase: ilvC.
8. (R)-3-Hydroxy-3-methyl-2-oxopentanoate => (R)-2,3-Dihydroxy-3-methylpentanoate. (R)-2,3-Dihydroxy-3-methylpentanoate + NADP+ <=> (R)-3-Hydroxy-3-methyl-2-oxopentanoate + NADPH + H+ (R05068, EC 1.1.1.86). Catalysed by ketol-acid reductoisomerase: ilvC.
9. (R)-2,3-Dihydroxy-3-methylpentanoate => (S)-3-Methyl-2-oxopentanoic acid. (R)-2,3-Dihydroxy-3-methylpentanoate <=> (S)-3-Methyl-2-oxopentanoic acid + H2O (R05070, EC 4.2.1.9). Catalysed by dihydroxy-acid dehydratase: ilvD.
10. (S)-3-Methyl-2-oxopentanoic acid <=> L-Isoleucine. L-Isoleucine + 2-Oxoglutarate <=> (S)-3-Methyl-2-oxopentanoic acid + L-Glutamate (R02199, EC 2.6.1.42). Catalysed by branched-chain amino acid aminotransferase: FGU64_07220, FGU64_22830.

Lysine biosynthesis, succinyl-DAP pathway, aspartate => lysine (module M00016, complete in this genome):
1. L-Aspartate => 4-Phospho-L-aspartate. ATP + L-Aspartate <=> ADP + 4-Phospho-L-aspartate (R00480, EC 2.7.2.4). Catalysed by aspartate kinase: FGU64_11660.
2. 4-Phospho-L-aspartate => L-Aspartate 4-semialdehyde. L-Aspartate 4-semialdehyde + Orthophosphate + NADP+ <=> 4-Phospho-L-aspartate + NADPH + H+ (R02291, EC 1.2.1.11). Catalysed by aspartate-semialdehyde dehydrogenase: FGU64_12680.
3. L-Aspartate 4-semialdehyde => (2S,4S)-4-Hydroxy-2,3,4,5-tetrahydrodipicolinate. L-Aspartate 4-semialdehyde + Pyruvate <=> (2S,4S)-4-Hydroxy-2,3,4,5-tetrahydrodipicolinate + H2O (R10147, EC 4.3.3.7). Catalysed by 4-hydroxy-tetrahydrodipicolinate synthase: FGU64_00090, FGU64_09705, FGU64_15365, FGU64_17515, FGU64_18865.
4. (2S,4S)-4-Hydroxy-2,3,4,5-tetrahydrodipicolinate => 2,3,4,5-Tetrahydrodipicolinate. 2,3,4,5-Tetrahydrodipicolinate + NAD+ + H2O <=> (2S,4S)-4-Hydroxy-2,3,4,5-tetrahydrodipicolinate + NADH + H+ (R04198, EC 1.17.1.8). Catalysed by 4-hydroxy-tetrahydrodipicolinate reductase: FGU64_16400. Alternatively: 2,3,4,5-Tetrahydrodipicolinate + NADP+ + H2O <=> (2S,4S)-4-Hydroxy-2,3,4,5-tetrahydrodipicolinate + NADPH + H+ (R04199, EC 1.17.1.8). Catalysed by 4-hydroxy-tetrahydrodipicolinate reductase: FGU64_16400.
5. 2,3,4,5-Tetrahydrodipicolinate => N-Succinyl-2-L-amino-6-oxoheptanedioate. Succinyl-CoA + 2,3,4,5-Tetrahydrodipicolinate + H2O <=> CoA + N-Succinyl-2-L-amino-6-oxoheptanedioate (R04365, EC 2.3.1.117). Catalysed by 2,3,4,5-tetrahydropyridine-2,6-dicarboxylate N-succinyltransferase: FGU64_15590, dapD (FGU64_20265).
6. N-Succinyl-2-L-amino-6-oxoheptanedioate => N-Succinyl-LL-2,6-diaminoheptanedioate. N-Succinyl-LL-2,6-diaminoheptanedioate + 2-Oxoglutarate <=> N-Succinyl-2-L-amino-6-oxoheptanedioate + L-Glutamate (R04475, EC 2.6.1.17). Catalysed by acetylornithine/N-succinyldiaminopimelate aminotransferase: FGU64_18390.
7. N-Succinyl-LL-2,6-diaminoheptanedioate => LL-2,6-Diaminoheptanedioate. N-Succinyl-LL-2,6-diaminoheptanedioate + H2O <=> Succinate + LL-2,6-Diaminoheptanedioate (R02734, EC 3.5.1.18). Catalysed by succinyl-diaminopimelate desuccinylase: FGU64_05125, dapE (FGU64_20285).
8. LL-2,6-Diaminoheptanedioate <=> meso-2,6-Diaminoheptanedioate (R02735, EC 5.1.1.7). Catalysed by diaminopimelate epimerase: FGU64_14040, dapF (FGU64_17970).
9. meso-2,6-Diaminoheptanedioate => L-Lysine. meso-2,6-Diaminoheptanedioate <=> L-Lysine + CO2 (R00451, EC 4.1.1.20). Catalysed by diaminopimelate decarboxylase: lysA (FGU64_12330).

Histidine biosynthesis, PRPP => histidine (module M00026, complete in this genome):
1. 5-Phospho-alpha-D-ribose 1-diphosphate => 1-(5-Phospho-D-ribosyl)-ATP. Reaction R01071.
2. 1-(5-Phospho-D-ribosyl)-ATP => Phosphoribosyl-AMP. Reaction R04035.
3. Phosphoribosyl-AMP => 5-(5-Phospho-D-ribosylaminoformimino)-1-(5-phosphoribosyl)-imidazole-4-carboxamide. Phosphoribosyl-AMP + H2O <=> 5-(5-Phospho-D-ribosylaminoformimino)-1-(5-phosphoribosyl)-imidazole-4-carboxamide (R04037, EC 3.5.4.19). Catalysed by phosphoribosyl-AMP cyclohydrolase: hisI (FGU64_02160).
4. 5-(5-Phospho-D-ribosylaminoformimino)-1-(5-phosphoribosyl)-imidazole-4-carboxamide <=> N-(5'-Phospho-D-1'-ribulosylformimino)-5-amino-1-(5''-phospho-D-ribosyl)-4-imidazolecarboxamide (R04640, EC 5.3.1.16). Catalysed by phosphoribosylformimino-5-aminoimidazole carboxamide ribotide isomerase: hisA (FGU64_16085).
5. N-(5'-Phospho-D-1'-ribulosylformimino)-5-amino-1-(5''-phospho-D-ribosyl)-4-imidazolecarboxamide => D-erythro-1-(Imidazol-4-yl)glycerol 3-phosphate. N-(5'-Phospho-D-1'-ribulosylformimino)-5-amino-1-(5''-phospho-D-ribosyl)-4-imidazolecarboxamide + L-Glutamine <=> D-erythro-1-(Imidazol-4-yl)glycerol 3-phosphate + 1-(5'-Phosphoribosyl)-5-amino-4-imidazolecarboxamide + L-Glutamate (R04558, EC 4.3.2.10). Catalysed by imidazole glycerol-phosphate synthase subunit HisF: hisF (FGU64_16075); imidazole glycerol-phosphate synthase subunit HisH: hisH (FGU64_16095).
6. D-erythro-1-(Imidazol-4-yl)glycerol 3-phosphate => 3-(Imidazol-4-yl)-2-oxopropyl phosphate. D-erythro-1-(Imidazol-4-yl)glycerol 3-phosphate <=> 3-(Imidazol-4-yl)-2-oxopropyl phosphate + H2O (R03457, EC 4.2.1.19). Catalysed by imidazoleglycerol-phosphate dehydratase: hisB (FGU64_16105).
7. 3-(Imidazol-4-yl)-2-oxopropyl phosphate => L-Histidinol phosphate. L-Histidinol phosphate + 2-Oxoglutarate <=> 3-(Imidazol-4-yl)-2-oxopropyl phosphate + L-Glutamate (R03243, EC 2.6.1.9). Catalysed by histidinol-phosphate aminotransferase: FGU64_00055, FGU64_12400.
8. L-Histidinol phosphate => L-Histidinol. L-Histidinol phosphate + H2O <=> L-Histidinol + Orthophosphate (R03013, EC 3.1.3.15). Catalysed by histidinol-phosphatase: hisN (FGU64_09260).
9. L-Histidinol => L-Histidinal. L-Histidinol + NAD+ <=> L-Histidinal + NADH + H+ (R03012, EC 1.1.1.23). Catalysed by histidinol dehydrogenase: hisD (FGU64_18325).
10. L-Histidinal => L-Histidine. L-Histidinal + H2O + NAD+ <=> L-Histidine + NADH + H+ (R01163, EC 1.1.1.23). Catalysed by histidinol dehydrogenase: hisD.

Ornithine biosynthesis, glutamate => ornithine (module M00028, complete in this genome):
1. L-Glutamate => N-Acetyl-L-glutamate. Acetyl-CoA + L-Glutamate <=> CoA + N-Acetyl-L-glutamate (R00259, EC 2.3.1.1). Catalysed by glutamate N-acetyltransferase / amino-acid N-acetyltransferase: argJ (FGU64_11725).
2. N-Acetyl-L-glutamate => N-Acetyl-L-glutamate 5-phosphate. ATP + N-Acetyl-L-glutamate <=> ADP + N-Acetyl-L-glutamate 5-phosphate (R02649, EC 2.7.2.8). Catalysed by acetylglutamate kinase: argB (FGU64_20215).
3. N-Acetyl-L-glutamate 5-phosphate => N-Acetyl-L-glutamate 5-semialdehyde. N-Acetyl-L-glutamate 5-semialdehyde + Orthophosphate + NADP+ <=> N-Acetyl-L-glutamate 5-phosphate + NADPH + H+ (R03443, EC 1.2.1.38). Catalysed by N-acetyl-gamma-glutamyl-phosphate reductase: argC (FGU64_04435).
4. N-Acetyl-L-glutamate 5-semialdehyde => N-Acetylornithine. N-Acetylornithine + 2-Oxoglutarate <=> N-Acetyl-L-glutamate 5-semialdehyde + L-Glutamate (R02283, EC 2.6.1.11). Catalysed by acetylornithine/N-succinyldiaminopimelate aminotransferase: FGU64_18390.
5. N-Acetylornithine => L-Ornithine. N-Acetylornithine + H2O <=> Acetate + L-Ornithine (R00669, EC 3.5.1.16). Catalysed by acetylornithine deacetylase: argE (FGU64_14495), FGU64_19735. Alternatively: N-Acetylornithine + L-Glutamate <=> L-Ornithine + N-Acetyl-L-glutamate (R02282, EC 2.3.1.35). Catalysed by glutamate N-acetyltransferase / amino-acid N-acetyltransferase: argJ.

Glycolysis, core module involving three-carbon compounds (module M00002, complete in this genome):
1. Glycerone phosphate <=> D-Glyceraldehyde 3-phosphate. D-Glyceraldehyde 3-phosphate <=> Glycerone phosphate (R01015, EC 5.3.1.1). Catalysed by triosephosphate isomerase (TIM): FGU64_03810.
2. D-Glyceraldehyde 3-phosphate <=> 3-Phospho-D-glyceroyl phosphate. D-Glyceraldehyde 3-phosphate + Orthophosphate + NAD+ <=> 3-Phospho-D-glyceroyl phosphate + NADH + H+ (R01061, EC 1.2.1.12). Catalysed by glyceraldehyde 3-phosphate dehydrogenase (phosphorylating): gap (FGU64_13390).
3. 3-Phospho-D-glyceroyl phosphate <=> 3-Phospho-D-glycerate. ATP + 3-Phospho-D-glycerate <=> ADP + 3-Phospho-D-glyceroyl phosphate (R01512, EC 2.7.2.3). Catalysed by phosphoglycerate kinase: FGU64_13380.
4. 3-Phospho-D-glycerate <=> 2-Phospho-D-glycerate. 2-Phospho-D-glycerate <=> 3-Phospho-D-glycerate (R01518, EC 5.4.2.11). Catalysed by 2,3-bisphosphoglycerate-dependent phosphoglycerate mutase: FGU64_16395.
5. 2-Phospho-D-glycerate <=> Phosphoenolpyruvate. 2-Phospho-D-glycerate <=> Phosphoenolpyruvate + H2O (R00658, EC 4.2.1.11). Catalysed by enolase 1/2/3: FGU64_03760.
6. Phosphoenolpyruvate => Pyruvate. ATP + Pyruvate <=> ADP + Phosphoenolpyruvate (R00200, EC 2.7.1.40). Catalysed by pyruvate kinase: pyk (FGU64_13045).

Threonine biosynthesis, aspartate => homoserine => threonine (module M00018, complete in this genome):
1. L-Aspartate => 4-Phospho-L-aspartate. Reaction R00480 (FGU64_11660), as in step 1 of module M00016.
2. 4-Phospho-L-aspartate => L-Aspartate 4-semialdehyde. Reaction R02291 (FGU64_12680), as in step 2 of module M00016.
3. L-Aspartate 4-semialdehyde => L-Homoserine. L-Homoserine + NAD+ <=> L-Aspartate 4-semialdehyde + NADH + H+ (R01773, EC 1.1.1.3). Catalysed by homoserine dehydrogenase: FGU64_02140. Alternatively: L-Homoserine + NADP+ <=> L-Aspartate 4-semialdehyde + NADPH + H+ (R01775, EC 1.1.1.3). Catalysed by homoserine dehydrogenase: FGU64_02140.
4. L-Homoserine => O-Phospho-L-homoserine. ATP + L-Homoserine <=> ADP + O-Phospho-L-homoserine (R01771, EC 2.7.1.39). Catalysed by homoserine kinase type II: FGU64_22360.
5. O-Phospho-L-homoserine => L-Threonine. O-Phospho-L-homoserine + H2O <=> L-Threonine + Orthophosphate (R01466, EC 4.2.3.1). Catalysed by threonine synthase: FGU64_22400.

Pentose phosphate pathway, non-oxidative phase, fructose-6P => ribose-5P (module M00007, complete in this genome):
1. D-Fructose 6-phosphate + D-Glyceraldehyde 3-phosphate <=> D-Erythrose 4-phosphate + D-Xylulose 5-phosphate (R01067, EC 2.2.1.1). Catalysed by transketolase: tkt (FGU64_13395).
2. D-Erythrose 4-phosphate + D-Fructose 6-phosphate <=> Sedoheptulose 7-phosphate + D-Glyceraldehyde 3-phosphate. Sedoheptulose 7-phosphate + D-Glyceraldehyde 3-phosphate <=> D-Erythrose 4-phosphate + D-Fructose 6-phosphate (R08575, EC 2.2.1.2). Catalysed by transaldolase: fsa (FGU64_12835).
3. Sedoheptulose 7-phosphate + D-Glyceraldehyde 3-phosphate <=> D-Ribose 5-phosphate + D-Xylulose 5-phosphate (R01641, EC 2.2.1.1). Catalysed by transketolase: tkt.
4. D-Xylulose 5-phosphate <=> D-Ribulose 5-phosphate. D-Ribulose 5-phosphate <=> D-Xylulose 5-phosphate (R01529, EC 5.1.3.1). Catalysed by ribulose-phosphate 3-epimerase: FGU64_20345.
5. D-Ribulose 5-phosphate <=> D-Ribose 5-phosphate. D-Ribose 5-phosphate <=> D-Ribulose 5-phosphate (R01056, EC 5.3.1.6). Catalysed by ribose 5-phosphate isomerase A: rpiA (FGU64_04150).

Serine biosynthesis, glycerate-3P => serine (module M00020, complete in this genome):
1. 3-Phospho-D-glycerate <=> 3-Phosphonooxypyruvate. 3-Phospho-D-glycerate + NAD+ <=> 3-Phosphonooxypyruvate + NADH + H+ (R01513, EC 1.1.1.95). Catalysed by D-3-phosphoglycerate dehydrogenase / 2-oxoglutarate reductase: FGU64_08310, FGU64_09755, FGU64_11225, FGU64_12135, FGU64_19805.
2. 3-Phosphonooxypyruvate <=> O-Phospho-L-serine. O-Phospho-L-serine + 2-Oxoglutarate <=> 3-Phosphonooxypyruvate + L-Glutamate (R04173, EC 2.6.1.52). Catalysed by phosphoserine aminotransferase: FGU64_12130.
3. O-Phospho-L-serine => L-Serine. O-Phospho-L-serine + H2O <=> L-Serine + Orthophosphate (R00582, EC 3.1.3.3). Catalysed by phosphoserine phosphatase: serB (FGU64_05915).

Tryptophan biosynthesis, chorismate => tryptophan (module M00023, complete in this genome):
1. Chorismate => Anthranilate. Reaction R00985 or R00986.
2. Anthranilate => N-(5-Phospho-D-ribosyl)anthranilate. N-(5-Phospho-D-ribosyl)anthranilate + Diphosphate <=> Anthranilate + 5-Phospho-alpha-D-ribose 1-diphosphate (R01073, EC 2.4.2.18). Catalysed by anthranilate phosphoribosyltransferase: trpD (FGU64_03820).
3. N-(5-Phospho-D-ribosyl)anthranilate => 1-(2-Carboxyphenylamino)-1-deoxy-D-ribulose 5-phosphate. Reaction R03509.
4. 1-(2-Carboxyphenylamino)-1-deoxy-D-ribulose 5-phosphate => Indoleglycerol phosphate. 1-(2-Carboxyphenylamino)-1-deoxy-D-ribulose 5-phosphate <=> Indoleglycerol phosphate + CO2 + H2O (R03508, EC 4.1.1.48). Catalysed by indole-3-glycerol phosphate synthase: trpC (FGU64_03825).
5. Indoleglycerol phosphate => L-Tryptophan. L-Serine + Indoleglycerol phosphate <=> L-Tryptophan + D-Glyceraldehyde 3-phosphate + H2O (R02722, EC 4.2.1.20). Catalysed by tryptophan synthase alpha chain: FGU64_15960; tryptophan synthase beta chain: trpB (FGU64_15955).

Citrate cycle, first carbon oxidation, oxaloacetate => 2-oxoglutarate (module M00010, complete in this genome):
1. Oxaloacetate + Acetyl-CoA => Citrate. Citrate + CoA <=> Acetyl-CoA + H2O + Oxaloacetate (R00351, EC 2.3.3.1). Catalysed by citrate synthase: gltA (FGU64_03855).
2. Citrate => Isocitrate. Citrate <=> cis-Aconitate + H2O (R01325, EC 4.2.1.3). Catalysed by aconitate hydratase A / 2-methylisocitrate dehydratase: acnA (FGU64_14090). Then: Isocitrate <=> cis-Aconitate + H2O (R01900, EC 4.2.1.3). Catalysed by aconitate hydratase A / 2-methylisocitrate dehydratase: acnA. Alternatively: Citrate <=> Isocitrate (R01324, EC 4.2.1.3). Catalysed by aconitate hydratase A / 2-methylisocitrate dehydratase: acnA.
3. Isocitrate => 2-Oxoglutarate. Isocitrate + NADP+ <=> Oxalosuccinate + NADPH + H+ (R01899, EC 1.1.1.42). Catalysed by isocitrate dehydrogenase: FGU64_00710. Then: Oxalosuccinate <=> 2-Oxoglutarate + CO2 (R00268, EC 1.1.1.42). Catalysed by isocitrate dehydrogenase: FGU64_00710. Alternatively: Isocitrate + NADP+ <=> 2-Oxoglutarate + CO2 + NADPH + H+ (R00267, EC 1.1.1.42). Catalysed by isocitrate dehydrogenase: FGU64_00710.

Cysteine biosynthesis, serine => cysteine (module M00021, complete in this genome):
1. L-Serine => O-Acetyl-L-serine. L-Serine + Acetyl-CoA <=> O-Acetyl-L-serine + CoA (R00586, EC 2.3.1.30). Catalysed by serine O-acetyltransferase: cysE (FGU64_01760).
2. O-Acetyl-L-serine + Hydrogen sulfide => L-Cysteine. O-Acetyl-L-serine + Hydrogen sulfide <=> L-Cysteine + Acetate (R00897, EC 2.5.1.47). Catalysed by cysteine synthase: FGU64_01250, FGU64_03310, cysK (FGU64_17685), FGU64_20835.

Methionine biosynthesis, aspartate => homoserine => methionine (module M00017, partly present):
1. L-Aspartate => 4-Phospho-L-aspartate. Reaction R00480 (FGU64_11660), as in step 1 of module M00016.
2. 4-Phospho-L-aspartate => L-Aspartate 4-semialdehyde. Reaction R02291 (FGU64_12680), as in step 2 of module M00016.
3. L-Aspartate 4-semialdehyde => L-Homoserine. Reaction R01773 (FGU64_02140), as in step 3 of module M00018. Alternatively: Reaction R01775 (FGU64_02140), as in step 3 of module M00018.
4. L-Homoserine => O-Succinyl-L-homoserine. Succinyl-CoA + L-Homoserine <=> CoA + O-Succinyl-L-homoserine (R01777, EC 2.3.1.46). Catalysed by homoserine O-acetyltransferase/O-succinyltransferase: FGU64_15285; homoserine O-succinyltransferase/O-acetyltransferase: FGU64_12405.
5. O-Succinyl-L-homoserine => L-Cystathionine. Reaction R03260.
6. From the product of step 3: L-Homoserine => O-Phospho-L-homoserine. Reaction R01771 (FGU64_22360), as in step 4 of module M00018.
7. O-Phospho-L-homoserine => L-Cystathionine. Reaction R13363.
8. L-Cystathionine => L-Homocysteine. L-Cystathionine + H2O <=> L-Homocysteine + Ammonia + Pyruvate (R01286, EC 4.4.1.13). Catalysed by cysteine-S-conjugate beta-lyase: FGU64_02605.
9. L-Homocysteine => L-Methionine. 5-Methyltetrahydrofolate + L-Homocysteine <=> Tetrahydrofolate + L-Methionine (R00946, EC 2.1.1.13). Catalysed by 5-methyltetrahydrofolate--homocysteine methyltransferase: bmt (FGU64_05225).

Arginine biosynthesis, glutamate => acetylcitrulline => arginine (module M00845, partly present):
1. L-Glutamate => N-Acetyl-L-glutamate. Reaction R00259 (argJ), as in step 1 of module M00028.
2. N-Acetyl-L-glutamate => N-Acetyl-L-glutamate 5-phosphate. Reaction R02649 (argB), as in step 2 of module M00028.
3. N-Acetyl-L-glutamate 5-phosphate => N-Acetyl-L-glutamate 5-semialdehyde. Reaction R03443 (argC), as in step 3 of module M00028.
4. N-Acetyl-L-glutamate 5-semialdehyde => N-Acetylornithine. Reaction R02283 (FGU64_18390), as in step 4 of module M00028.
5. N-Acetylornithine + Carbamoyl phosphate => N-Acetyl-L-citrulline. Reaction R07245.
6. N-Acetyl-L-citrulline => L-Citrulline. N-Acetyl-L-citrulline + H2O <=> Acetate + L-Citrulline (R09107, EC 3.5.1.16). Catalysed by acetylornithine deacetylase: argE, FGU64_19735.
7. L-Citrulline + L-Aspartate => N-(L-Arginino)succinate. Reaction R01954.
8. N-(L-Arginino)succinate => L-Arginine + Fumarate. N-(L-Arginino)succinate <=> Fumarate + L-Arginine (R01086, EC 4.3.2.1). Catalysed by argininosuccinate lyase: argH (FGU64_12320).

Isoleucine biosynthesis, pyruvate => 2-oxobutanoate (module M00535, partly present):
1. Pyruvate => (R)-2-Methylmalate. Reaction R07399.
2. (R)-2-Methylmalate => 2-Methylmaleate. (R)-2-Methylmalate <=> 2-Methylmaleate + H2O (R03896, EC 4.2.1.35). Catalysed by 3-isopropylmalate/(R)-2-methylmalate dehydratase large subunit: leuC (FGU64_13905); 3-isopropylmalate/(R)-2-methylmalate dehydratase small subunit: leuD (FGU64_14195).
3. 2-Methylmaleate => D-erythro-3-Methylmalate. 2-Methylmaleate + H2O <=> D-erythro-3-Methylmalate (R03898, EC 4.2.1.35). Catalysed by 3-isopropylmalate/(R)-2-methylmalate dehydratase large subunit: leuC; 3-isopropylmalate/(R)-2-methylmalate dehydratase small subunit: leuD.
4. D-erythro-3-Methylmalate => 2-Oxobutanoate. 2-Oxobutanoate + CO2 + NADH + H+ <=> D-erythro-3-Methylmalate + NAD+ (R00994, EC 1.1.1.85). Catalysed by 3-isopropylmalate dehydrogenase: leuB (FGU64_12695).

Further reactions:
* 3-Dehydroquinate => 3-Dehydroshikimate. 3-Dehydroquinate <=> 3-Dehydroshikimate + H2O (R03084, EC 4.2.1.10). Catalysed by 3-dehydroquinate dehydratase II: aroQ (FGU64_01870).
* Shikimate 3-phosphate => 5-O-(1-Carboxyvinyl)-3-phosphoshikimate. Phosphoenolpyruvate + Shikimate 3-phosphate <=> Orthophosphate + 5-O-(1-Carboxyvinyl)-3-phosphoshikimate (R03460, EC 2.5.1.19). Catalysed by 3-phosphoshikimate 1-carboxyvinyltransferase: aroA (FGU64_14745).
* 5-O-(1-Carboxyvinyl)-3-phosphoshikimate => Chorismate. 5-O-(1-Carboxyvinyl)-3-phosphoshikimate <=> Chorismate + Orthophosphate (R01714, EC 4.2.3.5). Catalysed by chorismate synthase: aroC (FGU64_22245).
* L-Threonine => 2-Oxobutanoate. L-Threonine <=> 2-Oxobutanoate + Ammonia (R00996, EC 4.3.1.19). Catalysed by threonine dehydratase: ilvA (FGU64_01715), eutB (FGU64_08270), FGU64_16530, FGU64_17760.
* S-Adenosyl-L-homocysteine => S-Ribosyl-L-homocysteine. S-Adenosyl-L-homocysteine + H2O <=> S-Ribosyl-L-homocysteine + Adenine (R00194, EC 3.2.2.9). Catalysed by adenosylhomocysteine nucleosidase: FGU64_20800.
* L-Cystathionine => L-Cysteine. L-Cystathionine + H2O <=> L-Cysteine + Ammonia + 2-Oxobutanoate (R01001, EC 4.4.1.1). Catalysed by cystathionine gamma-lyase: FGU64_06320, FGU64_15265.
* Carbamoyl phosphate + L-Ornithine => L-Citrulline. Carbamoyl phosphate + L-Ornithine <=> Orthophosphate + L-Citrulline (R01398, EC 2.1.3.3). Catalysed by ornithine carbamoyltransferase: argF (FGU64_18385).
* D-Fructose 6-phosphate <=> D-Fructose 1,6-bisphosphate. ATP + D-Fructose 6-phosphate <=> ADP + D-Fructose 1,6-bisphosphate (R00756, EC 2.7.1.11). Catalysed by ATP-dependent phosphofructokinase / diphosphate-dependent phosphofructokinase: FGU64_17140.
* D-Fructose 1,6-bisphosphate <=> D-Glyceraldehyde 3-phosphate. D-Fructose 1,6-bisphosphate <=> Glycerone phosphate + D-Glyceraldehyde 3-phosphate (R01068, EC 4.1.2.13). Catalysed by fructose-bisphosphate aldolase, class I: FGU64_13375.
* Phenylpyruvate => L-Phenylalanine. L-Phenylalanine + 2-Oxoglutarate <=> Phenylpyruvate + L-Glutamate (R00694, EC 2.6.1.1, 2.6.1.9). Catalysed by aspartate aminotransferase: FGU64_07020, FGU64_10515, FGU64_10690; aspartate aminotransferase: FGU64_03655; histidinol-phosphate aminotransferase: FGU64_00055, FGU64_12400.
* 3-(4-Hydroxyphenyl)pyruvate => L-Tyrosine. L-Tyrosine + 2-Oxoglutarate <=> 3-(4-Hydroxyphenyl)pyruvate + L-Glutamate (R00734, EC 2.6.1.1, 2.6.1.9). Catalysed by aspartate aminotransferase: FGU64_07020, FGU64_10515, FGU64_10690; aspartate aminotransferase: FGU64_03655; histidinol-phosphate aminotransferase: FGU64_00055, FGU64_12400.
* Pyruvate => Oxaloacetate. ATP + Pyruvate + HCO3- <=> ADP + Orthophosphate + Oxaloacetate (R00344, EC 6.4.1.1). Catalysed by pyruvate carboxylase: pyc (FGU64_13200).
* 3-Methyl-2-oxobutanoic acid => alpha-Isopropylmalate. alpha-Isopropylmalate + CoA <=> Acetyl-CoA + 3-Methyl-2-oxobutanoic acid + H2O (R01213, EC 2.3.3.13). Catalysed by 2-isopropylmalate synthase: FGU64_00250, leuA (FGU64_07645).
* alpha-Isopropylmalate => (2R,3S)-3-Isopropylmalate. (2R,3S)-3-Isopropylmalate <=> alpha-Isopropylmalate (R10170, EC 4.2.1.33). Catalysed by 3-isopropylmalate/(R)-2-methylmalate dehydratase large subunit: leuC; 3-isopropylmalate/(R)-2-methylmalate dehydratase small subunit: leuD.
* (2R,3S)-3-Isopropylmalate => 4-Methyl-2-oxopentanoate. (2R,3S)-3-Isopropylmalate + NAD+ <=> 4-Methyl-2-oxopentanoate + CO2 + NADH + H+ (R10052, EC 1.1.1.85). Catalysed by 3-isopropylmalate dehydrogenase: leuB.
* L-Aspartate <=> Oxaloacetate. L-Aspartate + 2-Oxoglutarate <=> Oxaloacetate + L-Glutamate (R00355, EC 2.6.1.1). Catalysed by aspartate aminotransferase: FGU64_07020, FGU64_10515, FGU64_10690; aspartate aminotransferase: FGU64_03655.
* L-Aspartate => L-Asparagine. ATP + L-Aspartate + L-Glutamine + H2O <=> AMP + Diphosphate + L-Asparagine + L-Glutamate (R00578, EC 6.3.5.4). Catalysed by asparagine synthase (glutamine-hydrolysing): asnB (FGU64_11440).
* L-Glutamate => L-Glutamine. ATP + L-Glutamate + Ammonia <=> ADP + Orthophosphate + L-Glutamine (R00253, EC 6.3.1.2). Catalysed by glutamine synthetase: FGU64_09375, FGU64_19765.
* L-Glutamine => L-Glutamate. 2 L-Glutamate + NADP+ <=> L-Glutamine + 2-Oxoglutarate + NADPH + H+ (R00114, EC 1.4.1.13). Catalysed by glutamate synthase (NADPH) large chain: gltB (FGU64_09240).
* L-Threonine <=> Glycine. L-Threonine <=> Glycine + Acetaldehyde (R00751, EC 4.1.2.48). Catalysed by threonine aldolase: FGU64_09245.
* Glycine <=> L-Serine. 5,10-Methylenetetrahydrofolate + Glycine + H2O <=> Tetrahydrofolate + L-Serine (R00945, EC 2.1.2.1). Catalysed by glycine hydroxymethyltransferase: FGU64_04935.
* L-Serine => Pyruvate. L-Serine <=> Pyruvate + Ammonia (R00220, EC 4.3.1.17, 4.3.1.19). Catalysed by L-serine dehydratase: FGU64_04675; threonine dehydratase: ilvA, eutB, FGU64_16530, FGU64_17760.
* O-Phospho-L-serine => L-Cysteine. O-Phospho-L-serine + Hydrogen sulfide <=> L-Cysteine + Orthophosphate (R07274, EC 2.5.1.47). Catalysed by cysteine synthase: FGU64_01250, FGU64_03310, cysK, FGU64_20835.
* L-Phenylalanine => L-Tyrosine. Tetrahydrobiopterin + L-Phenylalanine + Oxygen <=> Dihydrobiopterin + L-Tyrosine + H2O (R01795, EC 1.14.16.1). Catalysed by phenylalanine-4-hydroxylase: phhA (FGU64_20235).
* L-Histidinol => L-Histidine. L-Histidinol + 2 NAD+ + H2O <=> L-Histidine + 2 NADH + 2 H+ (R01158, EC 1.1.1.23). Catalysed by histidinol dehydrogenase: hisD.
* L-Leucine <=> 4-Methyl-2-oxopentanoate. L-Leucine + 2-Oxoglutarate <=> 4-Methyl-2-oxopentanoate + L-Glutamate (R01090, EC 2.6.1.42). Catalysed by branched-chain amino acid aminotransferase: FGU64_07220, FGU64_22830.

Modules complete in this genome:
* Valine/isoleucine biosynthesis, pyruvate => valine / 2-oxobutanoate => isoleucine (M00019)
* Serine biosynthesis, glycerate-3P => serine (M00020)
* Cysteine biosynthesis, serine => cysteine (M00021)
* Shikimate pathway, phosphoenolpyruvate + erythrose-4P => chorismate (M00022)
* Tryptophan biosynthesis, chorismate => tryptophan (M00023)
* Histidine biosynthesis, PRPP => histidine (M00026)
* Ornithine biosynthesis, glutamate => ornithine (M00028)
* Citrate cycle, first carbon oxidation, oxaloacetate => 2-oxoglutarate (M00010)
* Glycolysis, core module involving three-carbon compounds (M00002)
* Pentose phosphate pathway, non-oxidative phase, fructose-6P => ribose-5P (M00007)
* Lysine biosynthesis, succinyl-DAP pathway, aspartate => lysine (M00016)
* Threonine biosynthesis, aspartate => homoserine => threonine (M00018)
* Isoleucine biosynthesis, threonine => 2-oxobutanoate => isoleucine (M00570)
* Leucine biosynthesis, 2-oxoisovalerate => 2-oxoisocaproate (M00432)
